Beta oxidation of even-chain fatty acids (peroxisomal) in Homo sapiens
Subsystem of ecModel (SysBioChalmers/EnzymeConstrained_humanModels), a genome-scale metabolic model of Homo sapiens. It holds 118 reactions and 6 genes.

reaction | equation | compartment | EC | gene rule | PMID
HMR 3053 | 12,15,18,21-tetracosatetraenoyl-CoA + 11 CoA + 11 H2O + 11 NAD+ + 7 O2 => 12 acetyl-CoA + 11 H+ + 7 H2O2 + 11 NADH | peroxisome | - | - | -
(arm) | hexacosanoyl-CoA + O2 => pmet_HMR_3057 | peroxisome | - | ACOX3 or ACOX1 | -
(No1) | 12.8601 prot_O15254 [extracellular] + pmet_HMR_3057 [peroxisome] => (2E)-hexacosenoyl-CoA [peroxisome] + H2O2 [peroxisome] | several | - | ACOX3 | -
(No1) | (2E)-hexacosenoyl-CoA [peroxisome] + H2O [peroxisome] + 1.5288e-07 prot_Q08426 [extracellular] => 3-hydroxyhexacosanoyl-CoA [peroxisome] | several | - | EHHADH | -
(arm) | 3-hydroxyhexacosanoyl-CoA + NAD+ => pmet_HMR_3059 | peroxisome | - | EHHADH or HSD17B4 | -
(No1) | 1.5288e-07 prot_Q08426 [extracellular] + pmet_HMR_3059 [peroxisome] => 3-oxohexacosanoyl-CoA [peroxisome] + H+ [peroxisome] + NADH [peroxisome] | several | - | EHHADH | -
(arm) | 3-oxohexacosanoyl-CoA + CoA => pmet_HMR_3060 | peroxisome | - | ACAA1 or MYO5B | -
(No1) | 1.8769e-05 prot_P09110 [extracellular] + pmet_HMR_3060 [peroxisome] => acetyl-CoA [peroxisome] + tetracosanoyl-CoA [peroxisome] | several | - | ACAA1 | -
(arm) | O2 + tetracosanoyl-CoA => pmet_HMR_3062 | peroxisome | - | ACOX3 or ACOX1 | -
(No1) | 12.8601 prot_O15254 [extracellular] + pmet_HMR_3062 [peroxisome] => (2E)-tetracosenoyl-CoA [peroxisome] + H2O2 [peroxisome] | several | - | ACOX3 | -
(No1) | (2E)-tetracosenoyl-CoA [peroxisome] + H2O [peroxisome] + 1.5288e-07 prot_Q08426 [extracellular] => 3-hydroxytetracosanoyl-CoA [peroxisome] | several | - | EHHADH | -
(arm) | 3-hydroxytetracosanoyl-CoA + NAD+ => pmet_HMR_3064 | peroxisome | - | EHHADH or HSD17B4 | -
(No1) | 1.5288e-07 prot_Q08426 [extracellular] + pmet_HMR_3064 [peroxisome] => 3-oxotetracosanoyl-CoA [peroxisome] + H+ [peroxisome] + NADH [peroxisome] | several | - | EHHADH | -
(arm) | 3-oxotetracosanoyl-CoA + CoA => pmet_HMR_3065 | peroxisome | - | ACAA1 or MYO5B | -
(No1) | 1.8769e-05 prot_P09110 [extracellular] + pmet_HMR_3065 [peroxisome] => acetyl-CoA [peroxisome] + docosanoyl-CoA [peroxisome] | several | - | ACAA1 | -
(arm) | docosanoyl-CoA + O2 => pmet_HMR_3066 | peroxisome | - | ACOX3 or ACOX1 | -
(No1) | 12.8601 prot_O15254 [extracellular] + pmet_HMR_3066 [peroxisome] => (2E)-docosenoyl-CoA [peroxisome] + H2O2 [peroxisome] | several | - | ACOX3 | -
(No1) | (2E)-docosenoyl-CoA [peroxisome] + H2O [peroxisome] + 1.5288e-07 prot_Q08426 [extracellular] => 3-hydroxydocosanoyl-CoA [peroxisome] | several | - | EHHADH | -
(arm) | 3-hydroxydocosanoyl-CoA + NAD+ => pmet_HMR_3068 | peroxisome | - | EHHADH or HSD17B4 | -
(No1) | 1.5288e-07 prot_Q08426 [extracellular] + pmet_HMR_3068 [peroxisome] => 3-oxodocosanoyl-CoA [peroxisome] + H+ [peroxisome] + NADH [peroxisome] | several | - | EHHADH | -
(arm) | 3-oxodocosanoyl-CoA + CoA => pmet_HMR_3069 | peroxisome | - | ACAA1 or MYO5B | -
(No1) | 1.8769e-05 prot_P09110 [extracellular] + pmet_HMR_3069 [peroxisome] => acetyl-CoA [peroxisome] + eicosanoyl-CoA [peroxisome] | several | - | ACAA1 | -
(arm) | eicosanoyl-CoA + O2 => pmet_HMR_3070 | peroxisome | - | ACOX3 or ACOX1 | -
(No1) | 12.8601 prot_O15254 [extracellular] + pmet_HMR_3070 [peroxisome] => (2E)-eicosenoyl-CoA [peroxisome] + H2O2 [peroxisome] | several | - | ACOX3 | -
(No1) | (2E)-eicosenoyl-CoA [peroxisome] + H2O [peroxisome] + 1.5288e-07 prot_Q08426 [extracellular] => 3-hydroxyeicosanoyl-CoA [peroxisome] | several | - | EHHADH | -
(arm) | 3-hydroxyeicosanoyl-CoA + NAD+ => pmet_HMR_3072 | peroxisome | - | EHHADH or HSD17B4 | -
(No1) | 1.5288e-07 prot_Q08426 [extracellular] + pmet_HMR_3072 [peroxisome] => 3-oxoeicosanoyl-CoA [peroxisome] + H+ [peroxisome] + NADH [peroxisome] | several | - | EHHADH | -
(arm) | 3-oxoeicosanoyl-CoA + CoA => pmet_HMR_3073 | peroxisome | - | ACAA1 or MYO5B | -
(No1) | 1.8769e-05 prot_P09110 [extracellular] + pmet_HMR_3073 [peroxisome] => acetyl-CoA [peroxisome] + stearoyl-CoA [peroxisome] | several | - | ACAA1 | -
(arm) | O2 + stearoyl-CoA => pmet_HMR_3074 | peroxisome | - | ACOX3 or ACOX1 | -
(No1) | 12.8601 prot_O15254 [extracellular] + pmet_HMR_3074 [peroxisome] => (2E)-octadecenoyl-CoA [peroxisome] + H2O2 [peroxisome] | several | - | ACOX3 | -
(No1) | (2E)-octadecenoyl-CoA [peroxisome] + H2O [peroxisome] + 1.5288e-07 prot_Q08426 [extracellular] => 3-hydroxyoctadecanoyl-CoA [peroxisome] | several | - | EHHADH | -
(arm) | 3-hydroxyoctadecanoyl-CoA + NAD+ => pmet_HMR_3076 | peroxisome | - | EHHADH or HSD17B4 | -
(No1) | 1.5288e-07 prot_Q08426 [extracellular] + pmet_HMR_3076 [peroxisome] => 3-oxooctadecanoyl-CoA [peroxisome] + H+ [peroxisome] + NADH [peroxisome] | several | - | EHHADH | -
(arm) | 3-oxooctadecanoyl-CoA + CoA => pmet_HMR_3077 | peroxisome | - | ACAA1 or MYO5B | -
(No1) | 1.8769e-05 prot_P09110 [extracellular] + pmet_HMR_3077 [peroxisome] => acetyl-CoA [peroxisome] + palmitoyl-CoA [peroxisome] | several | - | ACAA1 | -
(arm) | O2 + palmitoyl-CoA => pmet_HMR_3078 | peroxisome | - | ACOX3 or ACOX1 | -
(No1) | 3.5613e-06 prot_O15254 [extracellular] + pmet_HMR_3078 [peroxisome] => (2E)-hexadecenoyl-CoA [peroxisome] + H2O2 [peroxisome] | several | - | ACOX3 | -
(No1) | (2E)-hexadecenoyl-CoA [peroxisome] + H2O [peroxisome] + 1.5288e-07 prot_Q08426 [extracellular] => (S)-3-hydroxyhexadecanoyl-CoA [peroxisome] | several | - | EHHADH | -
(arm) | (S)-3-hydroxyhexadecanoyl-CoA + NAD+ => pmet_HMR_3080 | peroxisome | - | EHHADH or HSD17B4 | -
(No1) | 1.5288e-07 prot_Q08426 [extracellular] + pmet_HMR_3080 [peroxisome] => 3-oxopalmitoyl-CoA [peroxisome] + H+ [peroxisome] + NADH [peroxisome] | several | - | EHHADH | -
(arm) | 3-oxopalmitoyl-CoA + CoA => pmet_HMR_3081 | peroxisome | - | ACAA1 or MYO5B | -
(No1) | 1.8769e-05 prot_P09110 [extracellular] + pmet_HMR_3081 [peroxisome] => acetyl-CoA [peroxisome] + myristoyl-CoA [peroxisome] | several | - | ACAA1 | -
(arm) | myristoyl-CoA + O2 => pmet_HMR_3082 | peroxisome | - | ACOX3 or ACOX1 | -
(No1) | 12.8601 prot_O15254 [extracellular] + pmet_HMR_3082 [peroxisome] => (2E)-tetradecenoyl-CoA [peroxisome] + H2O2 [peroxisome] | several | - | ACOX3 | -
(No1) | (2E)-tetradecenoyl-CoA [peroxisome] + H2O [peroxisome] + 1.5288e-07 prot_Q08426 [extracellular] => (S)-3-hydroxytetradecanoyl-CoA [peroxisome] | several | - | EHHADH | -
(arm) | (S)-3-hydroxytetradecanoyl-CoA + NAD+ => pmet_HMR_3084 | peroxisome | - | EHHADH or HSD17B4 | -
(No1) | 1.5288e-07 prot_Q08426 [extracellular] + pmet_HMR_3084 [peroxisome] => 3-oxotetradecanoyl-CoA [peroxisome] + H+ [peroxisome] + NADH [peroxisome] | several | - | EHHADH | -
(arm) | 3-oxotetradecanoyl-CoA + CoA => pmet_HMR_3085 | peroxisome | - | ACAA1 or MYO5B | -
(No1) | 1.8769e-05 prot_P09110 [extracellular] + pmet_HMR_3085 [peroxisome] => acetyl-CoA [peroxisome] + lauroyl-CoA [peroxisome] | several | - | ACAA1 | -
(arm) | lauroyl-CoA + O2 => pmet_HMR_3086 | peroxisome | - | ACOX3 or ACOX1 | -
(No1) | 12.8601 prot_O15254 [extracellular] + pmet_HMR_3086 [peroxisome] => (2E)-dodecenoyl-CoA [peroxisome] + H2O2 [peroxisome] | several | - | ACOX3 | -
(No1) | (2E)-dodecenoyl-CoA [peroxisome] + H2O [peroxisome] + 1.5288e-07 prot_Q08426 [extracellular] => (S)-3-hydroxydodecanoyl-CoA [peroxisome] | several | - | EHHADH | -
(arm) | (S)-3-hydroxydodecanoyl-CoA + NAD+ => pmet_HMR_3088 | peroxisome | - | EHHADH or HSD17B4 | -
(No1) | 1.5288e-07 prot_Q08426 [extracellular] + pmet_HMR_3088 [peroxisome] => 3-oxododecanoyl-CoA [peroxisome] + H+ [peroxisome] + NADH [peroxisome] | several | - | EHHADH | -
(arm) | 3-oxododecanoyl-CoA + CoA => pmet_HMR_3089 | peroxisome | - | ACAA1 or MYO5B | -
(No1) | 1.8769e-05 prot_P09110 [extracellular] + pmet_HMR_3089 [peroxisome] => acetyl-CoA [peroxisome] + decanoyl-CoA [peroxisome] | several | - | ACAA1 | -
(arm) | decanoyl-CoA + O2 => pmet_HMR_3090 | peroxisome | - | ACOX3 or ACOX1 | -
(No1) | 0.00018155 prot_O15254 [extracellular] + pmet_HMR_3090 [peroxisome] => (2E)-decenoyl-CoA [peroxisome] + H2O2 [peroxisome] | several | - | ACOX3 | -
(No1) | (2E)-decenoyl-CoA [peroxisome] + H2O [peroxisome] + 1.5288e-07 prot_Q08426 [extracellular] => (S)-hydroxydecanoyl-CoA [peroxisome] | several | - | EHHADH | -
(arm) | (S)-hydroxydecanoyl-CoA + NAD+ => pmet_HMR_3092 | peroxisome | - | EHHADH or HSD17B4 | -
(No1) | 1.5288e-07 prot_Q08426 [extracellular] + pmet_HMR_3092 [peroxisome] => 3-oxodecanoyl-CoA [peroxisome] + H+ [peroxisome] + NADH [peroxisome] | several | - | EHHADH | -
(arm) | 3-oxodecanoyl-CoA + CoA => pmet_HMR_3093 | peroxisome | - | ACAA1 or MYO5B | -
(No1) | 1.8769e-05 prot_P09110 [extracellular] + pmet_HMR_3093 [peroxisome] => acetyl-CoA [peroxisome] + octanoyl-CoA [peroxisome] | several | - | ACAA1 | -
(arm) | O2 + octanoyl-CoA => pmet_HMR_3094 | peroxisome | - | ACOX3 or ACOX1 | -
(No1) | 8.0051e-05 prot_O15254 [extracellular] + pmet_HMR_3094 [peroxisome] => (2E)-octenoyl-CoA [peroxisome] + H2O2 [peroxisome] | several | - | ACOX3 | -
(No1) | (2E)-octenoyl-CoA [peroxisome] + H2O [peroxisome] + 1.5288e-07 prot_Q08426 [extracellular] => (S)-hydroxyoctanoyl-CoA [peroxisome] | several | - | EHHADH | -
(arm) | (S)-hydroxyoctanoyl-CoA + NAD+ => pmet_HMR_3096 | peroxisome | - | EHHADH or HSD17B4 | -
(No1) | 1.5288e-07 prot_Q08426 [extracellular] + pmet_HMR_3096 [peroxisome] => 3-oxooctanoyl-CoA [peroxisome] + H+ [peroxisome] + NADH [peroxisome] | several | - | EHHADH | -
(arm) | 3-oxooctanoyl-CoA + CoA => pmet_HMR_3097 | peroxisome | - | ACAA1 or MYO5B | -
(No1) | 1.8769e-05 prot_P09110 [extracellular] + pmet_HMR_3097 [peroxisome] => acetyl-CoA [peroxisome] + hexanoyl-CoA [peroxisome] | several | - | ACAA1 | -
(arm) | hexanoyl-CoA + O2 => pmet_HMR_3098 | peroxisome | - | ACOX3 or ACOX1 | -
(No1) | 0.0031211 prot_O15254 [extracellular] + pmet_HMR_3098 [peroxisome] => (2E)-hexenoyl-CoA [peroxisome] + H2O2 [peroxisome] | several | - | ACOX3 | -
(No1) | (2E)-hexenoyl-CoA [peroxisome] + H2O [peroxisome] + 1.5288e-07 prot_Q08426 [extracellular] => (S)-hydroxyhexanoyl-CoA [peroxisome] | several | - | EHHADH | -
(arm) | (S)-hydroxyhexanoyl-CoA + NAD+ => pmet_HMR_3100 | peroxisome | - | EHHADH or HSD17B4 | -
(No1) | 1.5288e-07 prot_Q08426 [extracellular] + pmet_HMR_3100 [peroxisome] => 3-oxohexanoyl-CoA [peroxisome] + H+ [peroxisome] + NADH [peroxisome] | several | - | EHHADH | -
(arm) | 3-oxohexanoyl-CoA + CoA => pmet_HMR_3101 | peroxisome | - | ACAA1 or MYO5B | -
(No1) | 1.8769e-05 prot_P09110 [extracellular] + pmet_HMR_3101 [peroxisome] => acetyl-CoA [peroxisome] + butyryl-CoA [peroxisome] | several | - | ACAA1 | -
(arm) | butyryl-CoA + O2 => pmet_HMR_3102 | peroxisome | - | ACOX3 or ACOX1 | -
(No1) | 0.0012346 prot_O15254 [extracellular] + pmet_HMR_3102 [peroxisome] => crotonyl-CoA [peroxisome] + H2O2 [peroxisome] | several | - | ACOX3 | -
(No1) | crotonyl-CoA [peroxisome] + H2O [peroxisome] + 4.9017e-08 prot_Q08426 [extracellular] => (S)-3-hydroxybutyryl-CoA [peroxisome] | several | - | EHHADH | -
(arm) | (S)-3-hydroxybutyryl-CoA + NAD+ => pmet_HMR_3104 | peroxisome | - | EHHADH or HSD17B4 | -
(No1) | 1.5288e-07 prot_Q08426 [extracellular] + pmet_HMR_3104 [peroxisome] => acetoacetyl-CoA [peroxisome] + H+ [peroxisome] + NADH [peroxisome] | several | - | EHHADH | -
(No2) | 1.4172e-06 prot_P51659 [extracellular] + pmet_HMR_3104 [peroxisome] => acetoacetyl-CoA [peroxisome] + H+ [peroxisome] + NADH [peroxisome] | several | - | HSD17B4 | -
(No2) | 0.0012346 prot_Q15067 [extracellular] + pmet_HMR_3102 [peroxisome] => crotonyl-CoA [peroxisome] + H2O2 [peroxisome] | several | - | ACOX1 | -
(No2) | 1.8769e-05 prot_Q9ULV0 [extracellular] + pmet_HMR_3101 [peroxisome] => acetyl-CoA [peroxisome] + butyryl-CoA [peroxisome] | several | - | MYO5B | -
(No2) | 1.4172e-06 prot_P51659 [extracellular] + pmet_HMR_3100 [peroxisome] => 3-oxohexanoyl-CoA [peroxisome] + H+ [peroxisome] + NADH [peroxisome] | several | - | HSD17B4 | -
(No2) | 0.0031211 prot_Q15067 [extracellular] + pmet_HMR_3098 [peroxisome] => (2E)-hexenoyl-CoA [peroxisome] + H2O2 [peroxisome] | several | - | ACOX1 | -
(No2) | 1.8769e-05 prot_Q9ULV0 [extracellular] + pmet_HMR_3097 [peroxisome] => acetyl-CoA [peroxisome] + hexanoyl-CoA [peroxisome] | several | - | MYO5B | -
(No2) | 1.4172e-06 prot_P51659 [extracellular] + pmet_HMR_3096 [peroxisome] => 3-oxooctanoyl-CoA [peroxisome] + H+ [peroxisome] + NADH [peroxisome] | several | - | HSD17B4 | -
(No2) | 8.0051e-05 prot_Q15067 [extracellular] + pmet_HMR_3094 [peroxisome] => (2E)-octenoyl-CoA [peroxisome] + H2O2 [peroxisome] | several | - | ACOX1 | -
(No2) | 1.8769e-05 prot_Q9ULV0 [extracellular] + pmet_HMR_3093 [peroxisome] => acetyl-CoA [peroxisome] + octanoyl-CoA [peroxisome] | several | - | MYO5B | -
(No2) | 1.4172e-06 prot_P51659 [extracellular] + pmet_HMR_3092 [peroxisome] => 3-oxodecanoyl-CoA [peroxisome] + H+ [peroxisome] + NADH [peroxisome] | several | - | HSD17B4 | -
(No2) | 0.00018155 prot_Q15067 [extracellular] + pmet_HMR_3090 [peroxisome] => (2E)-decenoyl-CoA [peroxisome] + H2O2 [peroxisome] | several | - | ACOX1 | -
(No2) | 1.8769e-05 prot_Q9ULV0 [extracellular] + pmet_HMR_3089 [peroxisome] => acetyl-CoA [peroxisome] + decanoyl-CoA [peroxisome] | several | - | MYO5B | -
(No2) | 1.4172e-06 prot_P51659 [extracellular] + pmet_HMR_3088 [peroxisome] => 3-oxododecanoyl-CoA [peroxisome] + H+ [peroxisome] + NADH [peroxisome] | several | - | HSD17B4 | -
(No2) | 12.8601 prot_Q15067 [extracellular] + pmet_HMR_3086 [peroxisome] => (2E)-dodecenoyl-CoA [peroxisome] + H2O2 [peroxisome] | several | - | ACOX1 | -
(No2) | 1.8769e-05 prot_Q9ULV0 [extracellular] + pmet_HMR_3085 [peroxisome] => acetyl-CoA [peroxisome] + lauroyl-CoA [peroxisome] | several | - | MYO5B | -
(No2) | 1.4172e-06 prot_P51659 [extracellular] + pmet_HMR_3084 [peroxisome] => 3-oxotetradecanoyl-CoA [peroxisome] + H+ [peroxisome] + NADH [peroxisome] | several | - | HSD17B4 | -
(No2) | 12.8601 prot_Q15067 [extracellular] + pmet_HMR_3082 [peroxisome] => (2E)-tetradecenoyl-CoA [peroxisome] + H2O2 [peroxisome] | several | - | ACOX1 | -
(No2) | 1.8769e-05 prot_Q9ULV0 [extracellular] + pmet_HMR_3081 [peroxisome] => acetyl-CoA [peroxisome] + myristoyl-CoA [peroxisome] | several | - | MYO5B | -
(No2) | 1.4172e-06 prot_P51659 [extracellular] + pmet_HMR_3080 [peroxisome] => 3-oxopalmitoyl-CoA [peroxisome] + H+ [peroxisome] + NADH [peroxisome] | several | - | HSD17B4 | -
(No2) | 3.5613e-06 prot_Q15067 [extracellular] + pmet_HMR_3078 [peroxisome] => (2E)-hexadecenoyl-CoA [peroxisome] + H2O2 [peroxisome] | several | - | ACOX1 | -
(No2) | 1.8769e-05 prot_Q9ULV0 [extracellular] + pmet_HMR_3077 [peroxisome] => acetyl-CoA [peroxisome] + palmitoyl-CoA [peroxisome] | several | - | MYO5B | -
(No2) | 1.4172e-06 prot_P51659 [extracellular] + pmet_HMR_3076 [peroxisome] => 3-oxooctadecanoyl-CoA [peroxisome] + H+ [peroxisome] + NADH [peroxisome] | several | - | HSD17B4 | -
(No2) | 12.8601 prot_Q15067 [extracellular] + pmet_HMR_3074 [peroxisome] => (2E)-octadecenoyl-CoA [peroxisome] + H2O2 [peroxisome] | several | - | ACOX1 | -
(No2) | 1.8769e-05 prot_Q9ULV0 [extracellular] + pmet_HMR_3073 [peroxisome] => acetyl-CoA [peroxisome] + stearoyl-CoA [peroxisome] | several | - | MYO5B | -
(No2) | 1.4172e-06 prot_P51659 [extracellular] + pmet_HMR_3072 [peroxisome] => 3-oxoeicosanoyl-CoA [peroxisome] + H+ [peroxisome] + NADH [peroxisome] | several | - | HSD17B4 | -
(No2) | 12.8601 prot_Q15067 [extracellular] + pmet_HMR_3070 [peroxisome] => (2E)-eicosenoyl-CoA [peroxisome] + H2O2 [peroxisome] | several | - | ACOX1 | -
(No2) | 1.8769e-05 prot_Q9ULV0 [extracellular] + pmet_HMR_3069 [peroxisome] => acetyl-CoA [peroxisome] + eicosanoyl-CoA [peroxisome] | several | - | MYO5B | -
(No2) | 1.4172e-06 prot_P51659 [extracellular] + pmet_HMR_3068 [peroxisome] => 3-oxodocosanoyl-CoA [peroxisome] + H+ [peroxisome] + NADH [peroxisome] | several | - | HSD17B4 | -
(No2) | 12.8601 prot_Q15067 [extracellular] + pmet_HMR_3066 [peroxisome] => (2E)-docosenoyl-CoA [peroxisome] + H2O2 [peroxisome] | several | - | ACOX1 | -
(No2) | 1.8769e-05 prot_Q9ULV0 [extracellular] + pmet_HMR_3065 [peroxisome] => acetyl-CoA [peroxisome] + docosanoyl-CoA [peroxisome] | several | - | MYO5B | -
(No2) | 1.4172e-06 prot_P51659 [extracellular] + pmet_HMR_3064 [peroxisome] => 3-oxotetracosanoyl-CoA [peroxisome] + H+ [peroxisome] + NADH [peroxisome] | several | - | HSD17B4 | -
(No2) | 12.8601 prot_Q15067 [extracellular] + pmet_HMR_3062 [peroxisome] => (2E)-tetracosenoyl-CoA [peroxisome] + H2O2 [peroxisome] | several | - | ACOX1 | -
(No2) | 1.8769e-05 prot_Q9ULV0 [extracellular] + pmet_HMR_3060 [peroxisome] => acetyl-CoA [peroxisome] + tetracosanoyl-CoA [peroxisome] | several | - | MYO5B | -
(No2) | 1.4172e-06 prot_P51659 [extracellular] + pmet_HMR_3059 [peroxisome] => 3-oxohexacosanoyl-CoA [peroxisome] + H+ [peroxisome] + NADH [peroxisome] | several | - | HSD17B4 | -
(No2) | 12.8601 prot_Q15067 [extracellular] + pmet_HMR_3057 [peroxisome] => (2E)-hexacosenoyl-CoA [peroxisome] + H2O2 [peroxisome] | several | - | ACOX1 | -

Genes: ACOX3, ACOX1, EHHADH, HSD17B4, ACAA1, MYO5B